Glutathione metabolism in Citrobacter nov ERR2221352
Subsystem of AGORA2 Citrobacter nov ERR2221352, a genome-scale metabolic model of Citrobacter nov ERR2221352, version 2.01. It holds 8 reactions and 14 genes.

1. (5-Glutamyl)-peptide:amino-acid 5-glutamyltransferase (5GLUP5T1), EC 2.3.2.2
   L-3-Cyanoalanine + L-glutamate + proton <=> gamma-Glutamyl-beta-cyanoalanine + Water  (cytosol)
   Genes: ERR2221352.contigs.RAST.CDS.1212
   MetaNetX MNXR74185

2. (5-Glutamyl)-peptide:amino-acid 5-glutamyltransferase (5GLUP5T2), EC 2.3.2.2
   L-3-Cyanoalanine + L-glutamate + 2 proton => gamma-Glutamyl-3-aminopropiononitrile + Carbon dioxide + Water  (cytosol)
   Genes: ERR2221352.contigs.RAST.CDS.1212
   MetaNetX MNXR79647

3. Alanyl Aminopeptidase (Cys-Gly) (AMPTASECG), EC 3.4.11.1, 3.4.11.2, 3.4.11.23, 3.4.13.-, 3.4.13.18
   L-cysteinylglycine + Water => L-cysteine + Glycine  (cytosol)
   Genes: ERR2221352.contigs.RAST.CDS.2351 or ERR2221352.contigs.RAST.CDS.2654 or ERR2221352.contigs.RAST.CDS.4430 or ERR2221352.contigs.RAST.CDS.1663 or ERR2221352.contigs.RAST.CDS.159 or ERR2221352.contigs.RAST.CDS.1747 or ERR2221352.contigs.RAST.CDS.692 or (ERR2221352.contigs.RAST.CDS.1747 or ERR2221352.contigs.RAST.CDS.4511 or ERR2221352.contigs.RAST.CDS.1032)
   Rhea 28786; KEGG R00899; MetaNetX MNXR95828

4. Gamma-Glutamylcysteine Synthetase (GLUCYS), EC 6.3.2.2
   ATP + L-cysteine + L-glutamate => ADP + gamma-L-Glutamyl-L-cysteine + proton + hydrogenphosphate  (cytosol)
   Genes: ERR2221352.contigs.RAST.CDS.474
   Rhea 13288; KEGG R00894; MetaNetX MNXR100074

5. Glutathione Synthetase (GTHS), EC 6.3.2.3
   ATP + gamma-L-Glutamyl-L-cysteine + Glycine => ADP + Reduced glutathione + proton + hydrogenphosphate  (cytosol)
   Genes: ERR2221352.contigs.RAST.CDS.3604
   Rhea 13560; KEGG R00497; MetaNetX MNXR100450

6. Glutathione Peroxidase (GTHP), EC 1.11.1.9
   2 Reduced glutathione + Hydrogen peroxide => Oxidized glutathione + 2 Water  (cytosol)
   Genes: ERR2221352.contigs.RAST.CDS.3034
   MetaNetX MNXR2828

7. glutathione disulfide reductase (GTHRD), EC 1.8.1.7
   2 Reduced glutathione + Nicotinamide adenine dinucleotide phosphate <=> Oxidized glutathione + proton + Nicotinamide adenine dinucleotide phosphate - reduced  (cytosol)
   Genes: ERR2221352.contigs.RAST.CDS.1160
   MetaNetX MNXR2826

8. Gamma-glutamyltransferase (GGTA), EC 2.3.2.2
   L-cysteinylglycine + L-glutamate => Reduced glutathione + Water  (cytosol)
   Genes: ERR2221352.contigs.RAST.CDS.1212
   MetaNetX MNXR31648

Genes: ERR2221352.contigs.RAST.CDS.1212, ERR2221352.contigs.RAST.CDS.2351, ERR2221352.contigs.RAST.CDS.2654, ERR2221352.contigs.RAST.CDS.4430, ERR2221352.contigs.RAST.CDS.1663, ERR2221352.contigs.RAST.CDS.159, ERR2221352.contigs.RAST.CDS.1747, ERR2221352.contigs.RAST.CDS.692, ERR2221352.contigs.RAST.CDS.4511, ERR2221352.contigs.RAST.CDS.1032, ERR2221352.contigs.RAST.CDS.474, ERR2221352.contigs.RAST.CDS.3034, ERR2221352.contigs.RAST.CDS.1160, ERR2221352.contigs.RAST.CDS.3604